De Novo Triacylglycerol Biosynthesis TG(21:0/20:0/i-17:0) (SMP0035460, PW036362)

Organism: Homo sapiens
Category: Metabolite Pathway / Metabolic

Summary
A triglyceride (TG, triacylglycerol, TAG, or triacylglyceride) is an ester derived from glycerol and three fatty acids. Triglycerides are the main constituents of body fat in humans and other animals, as well as vegetable fat. They are also present in the blood to enable the bidirectional transference of adipose fat and blood glucose from the liver, and are a major component of human skin oils. (Wikipedia) De novo biosynthesis of triglycerides is also known as the phosphatidic acid pathway, and it is mainly associated with the liver and adipose tissue. All membrane-localized enzymes are coloured dark green in the image. First, dihydroxyacetone phosphate (or glycerone phosphate) from glycolysis is used by the cytosolic enzyme glycerol-3-phosphate dehydrogenase [NAD(+)] to synthesize sn-glycerol 3-phosphate. Second, the mitochondrial outer membrane enzyme glycerol-3-phosphate acyltransferase esterifies an acyl-group to the sn-1 position of sn-glycerol 3-phosphate to form 1-acyl-sn-glycerol 3-phosphate (lysophosphatidic acid or LPA). The next three steps are localized to the endoplasmic reticulum membrane. The enzyme 1-acyl-sn-glycerol-3-phosphate acyltransferase converts LPA into phosphatidic acid (1,2-diacyl-sn-glycerol 3-phosphate) by esterifying an acyl-group to the sn-2 position of the glycerol backbone. Next, magnesium-dependent phosphatidate phosphatase catalyzes the conversion of phosphatidic acid into diacylglycerol. Last, the enzyme diacylglycerol O-acyltransferase synthesizes triacylglycerol from diacylglycerol and a fatty acyl-CoA.

Reactions
1. NADH + Dihydroxyacetone phosphate + Hydrogen Ion => NAD + Glycerol 3-phosphate; catalysed by Glycerol-3-phosphate dehydrogenase [NAD(+)], cytoplasmic (GPD1)
2. Heneicosanoyl-CoA + Glycerol 3-phosphate => Coenzyme A + LPA(21:0/0:0); catalysed by Glycerol-3-phosphate acyltransferase 1, mitochondrial (GPAM)
3. Eicosanoyl-CoA + LPA(21:0/0:0) => Coenzyme A + PA(21:0/20:0); catalysed by 1-acyl-sn-glycerol-3-phosphate acyltransferase alpha (AGPAT1)
4. Water + PA(21:0/20:0) => DG(21:0/20:0/0:0) + Phosphate; catalysed by Phosphatidate phosphatase LPIN1 (LPIN1)
5. DG(21:0/20:0/0:0) + Isoheptadecanoyl-CoA => Coenzyme A + TG(21:0/20:0/i-17:0); catalysed by Diacylglycerol O-acyltransferase 1 (DGAT1)

Linked pathways
Glycolysis via Dihydroxyacetone phosphate

Proteins
Glycerol-3-phosphate acyltransferase 1, mitochondrial (GPAM, Q9HCL2); Glycerol-3-phosphate dehydrogenase [NAD(+)], cytoplasmic (GPD1, P21695); 1-acyl-sn-glycerol-3-phosphate acyltransferase alpha (AGPAT1, Q99943); Diacylglycerol O-acyltransferase 1 (DGAT1, O75907); Phosphatidate phosphatase LPIN1 (LPIN1, Q14693)

Metabolites
Coenzyme A; DG(21:0/20:0/0:0); Dihydroxyacetone phosphate; Eicosanoyl-CoA; Glycerol 3-phosphate; Heneicosanoyl-CoA; Hydrogen Ion; Isoheptadecanoyl-CoA; LPA(21:0/0:0); NAD; NADH; PA(21:0/20:0); Phosphate; TG(21:0/20:0/i-17:0); Water

References
PMID 18238778, PMID 21873652, PMID 16214399, PMID 8944226, PMID 24549054, PMID 7772607, PMID 14702039, PMID 17974005